Cardiolipin Biosynthesis CL(a-13:0/i-18:0/i-16:0/i-16:0)[rac] (SMP0574572)

Organism: Bos taurus
Category: Metabolite Pathway / Metabolic
Propagated by homology from SMP0460612

Summary:
Cardiolipin (CL) is an important component of the inner mitochondrial membrane where it constitutes about 20% of the total lipid composition. It is essential for the optimal function of numerous enzymes that are involved in mitochondrial energy metabolism (Wikipedia). Cardiolipin biosynthesis occurs mainly in the mitochondria, but there also exists an alternative synthesis route for CDP-diacylglycerol that takes place in the endoplasmic reticulum. This second route may supplement this pathway. All membrane-localized enzymes are coloured dark green in the image. First, dihydroxyacetone phosphate (or glycerone phosphate) from glycolysis is used by the cytosolic enzyme glycerol-3-phosphate dehydrogenase [NAD(+)] to synthesize sn-glycerol 3-phosphate. Second, the mitochondrial outer membrane enzyme glycerol-3-phosphate acyltransferase esterifies an acyl-group to the sn-1 position of sn-glycerol 3-phosphate to form 1-acyl-sn-glycerol 3-phosphate (lysophosphatidic acid or LPA). Third, the enzyme 1-acyl-sn-glycerol-3-phosphate acyltransferase converts LPA into phosphatidic acid (PA or 1,2-diacyl-sn-glycerol 3-phosphate) by esterifying an acyl-group to the sn-2 position of the glycerol backbone. PA is then transferred to the inner mitochondrial membrane to continue cardiolipin synthesis. Fourth, magnesium-dependent phosphatidate cytidylyltransferase catalyzes the conversion of PA into CDP-diacylglycerol. Fifth, CDP-diacylglycerol--glycerol-3-phosphate 3-phosphatidyltransferase synthesizes phosphatidylglycerophosphate (PGP). Sixth, phosphatidylglycerophosphatase and protein-tyrosine phosphatase dephosphorylates PGP to form phosphatidylglycerol (PG). Last, cardiolipin synthase catalyzes the synthesis of cardiolipin by transferring a phosphatidyl group from a second CDP-diacylglycerol to PG. It requires a divalent metal cation cofactor.

References:
PMID 16305752, PMID 16276094, PMID 19393038